Lactobacillus plantarum strain RI-510 (Tjmoutinho/Lactobacillus): Thiamine metabolism
Organism: Lactiplantibacillus plantarum
8 reactions and 7 genes.
The model file names no subsystems; reactions are grouped by the subsystem or pathway that their identifiers have in BiGG, VMH, KEGG or MetaCyc, so a group may be only a fragment of its pathway.

- ATP + Thiamin <-> AMP + TPP + H+ in the cytosol. ATP:thiamine diphosphotransferase (EC 2.7.6.2), encoded by 1590_._373_._peg_._3146.
- ATP + H+ + Thiamine phosphate <-> ADP + TPP in the cytosol. ATP:thiamin-phosphate phosphotransferase (EC 2.7.4.16), encoded by 1590_._373_._peg_._1416.
- H2O + Thiamin -> H+ + Toxopyrimidine + 4-Methyl-5--2-hydroxyethyl-thiazole in the cytosol. Thiamin hydrolase (EC 3.5.99.2), encoded by 1590_._373_._peg_._858.
- ATP + Toxopyrimidine <-> ADP + H+ + 4-Amino-5-phosphomethyl-2-methylpyrimidine in the cytosol. ATP:4-amino-5-hydroxymethyl-2-methylpyrimidine 5-phosphotransferase (EC 2.7.1.49), encoded by 1590_._373_._peg_._805.
- ATP + H+ + 4-Amino-5-phosphomethyl-2-methylpyrimidine <-> ADP + 4-Amino-2-methyl-5-diphosphomethylpyrimidine in the cytosol. ATP:4-amino-2-methyl-5-phosphomethylpyrimidine phosphotransferase (EC 2.7.4.7), encoded by 1590_._373_._peg_._805.
- 4-Methyl-5--2-phosphoethyl-thiazole + 4-Amino-2-methyl-5-diphosphomethylpyrimidine <-> PPi + Thiamine phosphate in the cytosol. 2-methyl-4-amino-5-hydroxymethylpyrimidine-diphosphate:4-methyl-5-(2-phosphoethyl)-thiazole 2-methyl-4-aminopyridine-5-methenyltransferase (EC 2.5.1.3), encoded by 1590_._373_._peg_._806.
- ATP + 4-Methyl-5--2-hydroxyethyl-thiazole <-> ADP + H+ + 4-Methyl-5--2-phosphoethyl-thiazole in the cytosol. ATP:4-methyl-5-(2-hydroxyethyl)-thiazole 2-phosphotransferase (EC 2.7.1.50), encoded by 1590_._373_._peg_._804.
- Pyruvate + H+ + Glyceraldehyde3-phosphate -> CO2 + 1-deoxy-D-xylulose5-phosphate in the cytosol. 1-Deoxy-D-xylulose-5-phosphate pyruvate-lyase (carboxylating) (EC 2.2.1.7), encoded by 1590_._373_._peg_._3049.